One subsystem of Rectum.out.p_ctg.gfa.seq.fa.len.circular.fa.047 (ParkinsonLab/ChickenGIT_modeling), a genome-scale metabolic model of an organism or community that the file does not name: 12 reactions and 5 genes.

1. ATP phosphohydrolase (protein-secreting), EC 7.6.2.2, 3.6.3.44
   H2O + ATP -> Phosphate + H+ + ADP  (cytosol)
   Genes: Rectum_out_p_ctg_gfa_seq_fa_len_circular_396977_398554 or Rectum_out_p_ctg_gfa_seq_fa_len_circular_398592_400361

2. UDP-N-acetyl-D-glucosamine:undecaprenyl-phosphate N-acetyl-D-glucosamine phosphotransferase, EC 2.7.8.33
   UDP-N-acetylglucosamine + Undecaprenylphosphate <-> UMP + Undecaprenyl diphospho N-acetyl-glucosamine  (cytosol)
   Genes: Rectum_out_p_ctg_gfa_seq_fa_len_circular_1348999_1349829

3. CDP-glycerol:poly(glycerophosphate) glycerophosphotransferase, EC 2.7.8.12
   45 CDPglycerol + N-Acetyl-beta-D-mannosaminyl-1,4-N-acetyl-D- glucosaminyldiphosphoundecaprenol <-> 45 H+ + 45 CMP + Prenol-45n teichoic acid  (cytosol)
   Genes: Rectum_out_p_ctg_gfa_seq_fa_len_circular_1587388_1588563 or Rectum_out_p_ctg_gfa_seq_fa_len_circular_1588754_1589866

4. palmitoyl-lipoteichoic acid synthesis (n=24), linked, unsubstituted, EC 2.7.8.12
   24 CDPglycerol + Diglucosyl-1,2 dipalmitoylglycerol <-> 24 H+ + 24 CMP + Palmitoyllipoteichoic acid (n=24), linked, unsubstituted  (cytosol)
   Genes: Rectum_out_p_ctg_gfa_seq_fa_len_circular_1587388_1588563 or Rectum_out_p_ctg_gfa_seq_fa_len_circular_1588754_1589866

5. myristoyl-lipoteichoic acid synthesis (n=24), linked, unsubstituted, EC 2.7.8.12
   24 CDPglycerol + Diglucosyl-1,2 dimyristoylglycerol <-> 24 H+ + 24 CMP + Myristoyllipoteichoic acid (n=24), linked, unsubstituted  (cytosol)
   Genes: Rectum_out_p_ctg_gfa_seq_fa_len_circular_1587388_1588563 or Rectum_out_p_ctg_gfa_seq_fa_len_circular_1588754_1589866

6. stearoyl-lipoteichoic acid synthesis (n=24), linked, unsubstituted, EC 2.7.8.12
   24 CDPglycerol + Diglucosyl-1,2 distearoylglycerol <-> 24 H+ + 24 CMP + Stearoyllipoteichoic acid (n=24), linked, unsubstituted  (cytosol)
   Genes: Rectum_out_p_ctg_gfa_seq_fa_len_circular_1587388_1588563 or Rectum_out_p_ctg_gfa_seq_fa_len_circular_1588754_1589866

7. isoheptadecanoyl-lipoteichoic acid synthesis (n=24), linked, unsubstituted, EC 2.7.8.12
   24 CDPglycerol + Diglucosyl-1,2 diisoheptadecanoylglycerol <-> 24 H+ + 24 CMP + Isoheptadecanoyllipoteichoic acid (n=24), linked, unsubstituted  (cytosol)
   Genes: Rectum_out_p_ctg_gfa_seq_fa_len_circular_1587388_1588563 or Rectum_out_p_ctg_gfa_seq_fa_len_circular_1588754_1589866

8. anteisoheptadecanoyl-lipoteichoic acid synthesis (n=24), linked, unsubstituted, EC 2.7.8.12
   24 CDPglycerol + Diglucosyl-1,2 dianteisoheptadecanoylglycerol <-> 24 H+ + 24 CMP + Anteisoheptadecanoyllipoteichoic acid (n=24), linked, unsubstituted  (cytosol)
   Genes: Rectum_out_p_ctg_gfa_seq_fa_len_circular_1587388_1588563 or Rectum_out_p_ctg_gfa_seq_fa_len_circular_1588754_1589866

9. isotetradecanoyl-lipoteichoic acid synthesis (n=24), linked, unsubstituted, EC 2.7.8.12
   24 CDPglycerol + Diglucosyl-1,2 diisotetradecanoylglycerol <-> 24 H+ + 24 CMP + Isotetradecanoyllipoteichoic acid (n=24), linked, unsubstituted  (cytosol)
   Genes: Rectum_out_p_ctg_gfa_seq_fa_len_circular_1587388_1588563 or Rectum_out_p_ctg_gfa_seq_fa_len_circular_1588754_1589866

10. isopentadecanoyl-lipoteichoic acid synthesis (n=24), linked, unsubstituted, EC 2.7.8.12
   24 CDPglycerol + Diglucosyl-1,2 diisopentadecanoylglycerol <-> 24 H+ + 24 CMP + Isopentadecanoyllipoteichoic acid (n=24), linked, unsubstituted  (cytosol)
   Genes: Rectum_out_p_ctg_gfa_seq_fa_len_circular_1587388_1588563 or Rectum_out_p_ctg_gfa_seq_fa_len_circular_1588754_1589866

11. anteisopentadecanoyl-lipoteichoic acid synthesis (n=24), linked, unsubstituted, EC 2.7.8.12
   24 CDPglycerol + Diglucosyl-1,2 dianteisopentadecanoylglycerol <-> 24 H+ + 24 CMP + Anteisopentadecanoyllipoteichoic acid (n=24), linked, unsubstituted  (cytosol)
   Genes: Rectum_out_p_ctg_gfa_seq_fa_len_circular_1587388_1588563 or Rectum_out_p_ctg_gfa_seq_fa_len_circular_1588754_1589866

12. isohexadecanoyl-lipoteichoic acid synthesis (n=24), linked, unsubstituted, EC 2.7.8.12
   24 CDPglycerol + Diglucosyl-1,2 diisohexadecanoylglycerol <-> 24 H+ + 24 CMP + Isohexadecanoyllipoteichoic acid (n=24), linked, unsubstituted  (cytosol)
   Genes: Rectum_out_p_ctg_gfa_seq_fa_len_circular_1587388_1588563 or Rectum_out_p_ctg_gfa_seq_fa_len_circular_1588754_1589866

Genes: Rectum_out_p_ctg_gfa_seq_fa_len_circular_396977_398554, Rectum_out_p_ctg_gfa_seq_fa_len_circular_398592_400361, Rectum_out_p_ctg_gfa_seq_fa_len_circular_1348999_1349829, Rectum_out_p_ctg_gfa_seq_fa_len_circular_1587388_1588563, Rectum_out_p_ctg_gfa_seq_fa_len_circular_1588754_1589866

Subsystem: poly(glycerol phosphate) wall teichoic acid biosynthesis